# Vancomycin resistance - Buchnera aphidicola TLW03 (Acyrthosiphon pisum)
KEGG pathway bup01502
Organism: Buchnera aphidicola TLW03 (Acyrthosiphon pisum) (Prokaryotes > Bacteria > Enterobacteria > Buchnera)
The steps and any description are KEGG's general ones. This genome's genes are matched to them by orthology.
Class: Human Diseases > Drug resistance: antimicrobial

## Genes
  CWQ_01190: UDP-N-acetylmuramoylalanyl-D-glutamyl-2,6-diaminopimelate-D-alanyl-D-alanyl ligase [K01929; EC 6.3.2.10]
  mraY (CWQ_01185): phospho-N-acetylmuramoyl-pentapeptide-transferase [K01000; EC 2.7.8.13]
  murG (CWQ_01170): undecaprenyldiphospho-muramoylpentapeptide beta-N-acetylglucosaminyltransferase [K02563; EC 2.4.1.227]
